Nitrogen metabolism in Salmonella enterica subsp enterica serovar Heidelberg str B182
Subsystem of AGORA2 Salmonella enterica subsp enterica serovar Heidelberg str B182, a genome-scale metabolic model of Salmonella enterica subsp enterica serovar Heidelberg str B182, version 2.01. It holds 4 reactions and 4 genes.

- Water + Nicotinamide adenine dinucleotide + Ammonium <=> 2 proton + Hydroxylamine + Nicotinamide adenine dinucleotide - reduced in the cytosol. NADH:hydroxylamine oxidoreductase, encoded by WP_000458785.1 or SU5_RS08390.
- Nicotinamide adenine dinucleotide - reduced + 2 Nitric oxide + 2 O2 => proton + Nicotinamide adenine dinucleotide + 2 Nitrate in the cytosol. nitric oxide dioxygenase (EC 1.14.12.17), encoded by 1160717.4.3382_88.peg.
- Nicotinamide adenine dinucleotide phosphate - reduced + 2 Nitric oxide + 2 O2 => proton + Nicotinamide adenine dinucleotide phosphate + 2 Nitrate in the cytosol. nitric oxide dioxygenase (EC 1.14.12.17), encoded by 1160717.4.3382_88.peg.
- Water + 2 proton + (-)-Ureidoglycolate => Carbon dioxide + glyoxylate + 2 Ammonium in the cytosol. Ureidoglycolate hydrolase (EC 3.5.3.19), encoded by SU5_RS06460.